One subsystem of filtered-Reactions.tbl (DriesClose/Validation-PaRMMoSaHN), a genome-scale metabolic model of an organism or community that the file does not name: 26 reactions and 3 genes.

1. 2,5-dioxopentanoate:NADP+ 5-oxidoreductase, EC 1.2.1.3, 1.1.1.70
   H2O + NADP + 2,5-Dioxopentanoate <=> 2 H+ + 2-Oxoglutarate + NADPH  (cytosol)
   Genes: BCPNCO_19415

2. Acetaldehyde:NAD+ oxidoreductase, EC 1.2.1.3, 1.1.1.70
   H2O + NAD + Acetaldehyde => 2 H+ + NADH + Acetate  (cytosol)
   Genes: BCPNCO_19415

3. 3-aminopropanal:NAD+ oxidoreductase, EC 1.2.1.3, 1.1.1.70
   2 H+ + NADH + beta-Alanine <=> H2O + NAD + 3-Aminopropanal  (cytosol)
   Genes: BCPNCO_19415

4. D-Glyceraldehyde:NAD+ oxidoreductase, EC 1.2.1.3, 1.1.1.70
   H2O + NAD + D-Glyceraldehyde => 2 H+ + NADH + Glycerate  (cytosol)
   Genes: BCPNCO_19415

5. 4-Aminobutyraldehyde:NAD+ oxidoreductase, EC 1.2.1.3, 1.1.1.70
   H2O + NADP + 4-Aminobutanal => 2 H+ + NADPH + GABA  (cytosol)
   Genes: BCPNCO_19415

6. hexadecanal:NADP+ delta2-oxidoreductase, EC 1.3.1.27
   H+ + NADPH + 2-trans-Hexadecenal => NADP + Hexadecanal  (cytosol)
   Genes: BCPNCO_13700 or BCPNCO_15220

7. 4-aminobutanal:NAD+ 1-oxidoreductase, EC 1.2.1.3, 1.1.1.70
   H2O + NAD + 4-Aminobutanal => 2 H+ + NADH + GABA  (cytosol)
   Genes: BCPNCO_19415

8. Indole-3-acetaldehyde:NAD+ oxidoreductase, EC 1.2.1.3, 1.1.1.70
   H2O + NAD + Indoleacetaldehyde <=> 2 H+ + NADH + Indoleacetate  (cytosol)
   Genes: BCPNCO_19415

9. 2-Propyn-1-al:NAD+ oxidoreductase, EC 1.2.1.3, 1.1.1.70
   H2O + NAD + 2-Propyn-1-al <=> 2 H+ + NADH + Propynoate  (cytosol)
   Genes: BCPNCO_19415

10. D-Glucuronolactone:NAD+ oxidoreductase, EC 1.2.1.3, 1.1.1.70
   2 H2O + NAD + Glucurone => 3 H+ + NADH + D-Glucarate  (cytosol)
   Genes: BCPNCO_19415

11. 4-Trimethylammoniobutanal:NAD+ 1-oxidoreductase, EC 1.2.1.3, 1.1.1.70
   H2O + NAD + 4-Trimethylammoniobutanal <=> 2 H+ + NADH + gamma-butyrobetaine  (cytosol)
   Genes: BCPNCO_19415

12. 3,4-Dihydroxyphenylacetaldehyde:NAD+ oxidoreductase, EC 1.2.1.3, 1.1.1.70
   H2O + NAD + Protocatechuatealdehyde <=> 2 H+ + NADH + Homoprotocatechuate  (cytosol)
   Genes: BCPNCO_19415

13. (S)-Methylmalonate semialdehyde:NAD+ oxidoreductase, EC 1.2.1.3, 1.1.1.70
   H2O + NAD + 3-Oxo-2-methylpropanoate <=> 2 H+ + NADH + Methylmalonate  (cytosol)
   Genes: BCPNCO_19415

14. Imidazole acetaldehyde:NAD+ oxidoreductase, EC 1.2.1.3, 1.1.1.70
   H2O + NAD + Imidazole acetaldehyde <=> 2 H+ + NADH + 4-Imidazoleacetate  (cytosol)
   Genes: BCPNCO_19415

15. 3alpha,7alpha-Dihydroxy-5beta-cholestan-26-al:NAD+ oxidoreductase, EC 1.2.1.3, 1.1.1.70
   H2O + NAD + 3alpha,7alpha-Dihydroxy-5beta-cholestan-26-al <=> 2 H+ + NADH + 3alpha,7alpha-Dihydroxy-5beta-cholestanate  (cytosol)
   Genes: BCPNCO_19415

16. 3,4-Dihydroxymandelaldehyde:NAD+ oxidoreductase, EC 1.2.1.3, 1.1.1.70
   H2O + NAD + 3,4-Dihydroxymandelaldehyde <=> 2 H+ + NADH + Dihydroxymandelic acid  (cytosol)
   Genes: BCPNCO_19415

17. 3-Methoxy-4-hydroxyphenylglycolaldehyde:NAD+ oxidoreductase, EC 1.2.1.3, 1.1.1.70
   H2O + NAD + 3-Methoxy-4-hydroxyphenylglycolaldehyde <=> 2 H+ + NADH + Vanillylmandelic acid  (cytosol)
   Genes: BCPNCO_19415

18. 5-Hydroxyindoleacetaldehyde:NAD+ oxidoreductase, EC 1.2.1.3, 1.1.1.70
   H2O + NAD + 5-Hydroxyindoleacetaldehyde <=> 2 H+ + NADH + 5-Hydroxyindoleacetate  (cytosol)
   Genes: BCPNCO_19415

19. N4-Acetylaminobutanal:NAD+ oxidoreductase, EC 1.2.1.3, 1.1.1.70
   H2O + NAD + N4-Acetylaminobutanal <=> 2 H+ + NADH + 4-Acetamidobutanoate  (cytosol)
   Genes: BCPNCO_19415

20. Chloroacetaldehyde:NAD+ oxidoreductase, EC 1.2.1.3, 1.1.1.70
   H2O + NAD + 2-Chloroethanal <=> 2 H+ + NADH + Chloroacetic acid  (cytosol)
   Genes: BCPNCO_19415

21. Aldehyde:NAD+ oxidoreductase, EC 1.2.1.3, 1.1.1.70
   H2O + NAD + Perillaldehyde <=> 2 H+ + NADH + Perillic acid  (cytosol)
   Genes: BCPNCO_19415

22. 1-octanal dehydrogenase (NAD+), EC 1.2.1.3, 1.1.1.70
   H2O + NAD + octanal <=> 2 H+ + NADH + octanoate  (cytosol)
   Genes: BCPNCO_19415

23. fatty aldehyde dehydrogenase, EC 1.2.1.3, 1.1.1.70
   H2O + NAD + 1-Octanal <=> 2 H+ + NADH + octanoate  (cytosol)
   Genes: BCPNCO_19415

24. aldehyde dehydrogenase, putative / antiquitin, putative, EC 1.2.1.3, 1.1.1.70
   H2O + NADP + Acetaldehyde => 2 H+ + NADPH + Acetate  (cytosol)
   Genes: BCPNCO_19415

25. 3-Butyn-1-al:NAD+ oxidoreductase, EC 1.2.1.3, 1.1.1.70
   H2O + NAD + 3-Butyn-1-al <=> 2 H+ + NADH + 3-Butynoate  (cytosol)
   Genes: BCPNCO_19415

26. ALDEHYDE DEHYDROGENASE, EC 1.2.1.3, 1.1.1.70
   H2O + NAD + 2-Oxopropanal => 2 H+ + Pyruvate + NADH  (cytosol)
   Genes: BCPNCO_19415

Subsystem: sphingosine and sphingosine-1-phosphate metabolism